# Biosynthesis of nucleotide sugars - Candidatus Nitrososphaera evergladensis
KEGG pathway nev01250
Organism: Candidatus Nitrososphaera evergladensis (Prokaryotes > Archaea > Nitrososphaerota > Nitrososphaera)
The steps and any description are KEGG's general ones. This genome's genes are matched to them by orthology.
Class: Pathway map

GDP-Man biosynthesis, Fru-6P => GDP-Man (module M01000, complete in this genome):
1) D-Fructose 6-phosphate <=> D-Mannose 6-phosphate. D-Mannose 6-phosphate <=> D-Fructose 6-phosphate (R00772, EC 5.3.1.8). Catalysed by mannose-6-phosphate isomerase: NTE_00280, NTE_02478.
2) D-Mannose 6-phosphate <=> D-Mannose 1-phosphate (R01818, EC 5.4.2.8). Catalysed by phosphomannomutase / phosphoglucomutase: NTE_01223.
3) D-Mannose 1-phosphate => GDP-mannose. GTP + D-Mannose 1-phosphate <=> Diphosphate + GDP-mannose (R00885, EC 2.7.7.13). Catalysed by mannose-1-phosphate guanylyltransferase: NTE_01813, NTE_02041.

Further reactions:
* D-Fructose 6-phosphate => D-Glucosamine 6-phosphate. L-Glutamine + D-Fructose 6-phosphate <=> L-Glutamate + D-Glucosamine 6-phosphate (R00768, EC 2.6.1.16). Catalysed by glutamine---fructose-6-phosphate transaminase (isomerizing): NTE_02223, NTE_02296, NTE_02397.
* UDP-2,3-diacetamido-2,3-dideoxy-alpha-D-glucuronate <=> UDP-2,3-diacetamido-2,3-dideoxy-alpha-D-mannuronate (R09600, EC 5.1.3.23). Catalysed by UDP-GlcNAc3NAcA epimerase: NTE_02143.
* GDP-4-dehydro-6-deoxy-D-mannose => GDP-4-amino-4,6-dideoxy-alpha-D-mannose. GDP-4-amino-4,6-dideoxy-alpha-D-mannose + 2-Oxoglutarate <=> GDP-4-dehydro-6-deoxy-D-mannose + L-Glutamate (R10460, EC 2.6.1.102). Catalysed by perosamine synthetase: NTE_03161.
* alpha-D-Glucose 6-phosphate => D-Glucose 1-phosphate. D-Glucose 1-phosphate <=> alpha-D-Glucose 6-phosphate (R00959, EC 5.4.2.2). Catalysed by phosphomannomutase / phosphoglucomutase: NTE_01223.
* alpha-D-Galactose 1-phosphate => UDP-alpha-D-galactose. UDP-glucose + alpha-D-Galactose 1-phosphate <=> D-Glucose 1-phosphate + UDP-alpha-D-galactose (R00955, EC 2.7.7.12). Catalysed by UDPglucose--hexose-1-phosphate uridylyltransferase: NTE_02048.
* UDP-N-acetyl-D-mannosamine => UDP-N-acetyl-D-mannosaminouronate. UDP-N-acetyl-D-mannosamine + 2 NAD+ + H2O <=> UDP-N-acetyl-D-mannosaminouronate + 2 NADH + 2 H+ (R03317, EC 1.1.1.336). Catalysed by UDP-N-acetyl-D-mannosaminuronic acid dehydrogenase: NTE_02391.

Modules complete in this genome:
* GDP-Man biosynthesis, Fru-6P => GDP-Man (M01000)
